EMBL GEMs Neisseria elongata subsp glycolytica ATCC 29315: Anaplerotic Reactions
Organism: Neisseria elongata subsp glycolytica ATCC 29315
5 reactions and 6 genes.
The model file names no subsystems; reactions are grouped by the subsystem or pathway that their identifiers have in BiGG, VMH, KEGG or MetaCyc, so a group may be only a fragment of its pathway.

1. Isocitrate lyase (ICL), EC 4.1.3.1
   Isocitrate -> Glyoxylate + Succinate  (cytosol)
   Genes: WP_041961401.1

2. Malate synthase (MALS), EC 2.3.3.9
   Acetyl-CoA + Glyoxylate + H2O -> CoA + H+ + L-Malate  (cytosol)
   Genes: WP_041961446.1

3. Malic enzyme (NADP) (ME2), EC 1.1.1.40
   L-Malate + NADP+ -> CO2 + NADPH + Pyruvate  (cytosol)
   Genes: WP_040665771.1

4. Inorganic diphosphatase (PPA), EC 3.6.1.1
   H2O + Diphosphate -> H+ + 2 Phosphate  (cytosol)
   Genes: WP_003770151.1 or WP_003774227.1 or WP_040666552.1

5. Inorganic triphosphatase (PPA2), EC 3.6.1.25
   H2O + Inorganic triphosphate -> H+ + Phosphate + Diphosphate  (cytosol)
   Genes: WP_003770151.1 or WP_003774227.1